TYR-DEG-4HPAC in an organism or community that the file does not name
Subsystem of B_producta (DriesClose/Validation-PaRMMoSaHN), a genome-scale metabolic model of an organism or community that the file does not name. It holds 21 reactions and 3 genes.

1. L-tyrosine carboxy-lyase (tyramine-forming) (rxn00529_c0), EC 4.1.1.28, 4.1.1.25
   H+ + L-Tyrosine => CO2 + Tyramine  (cytosol)

2. Tyramine:oxygen oxidoreductase(deaminating)(flavin-containing) (rxn01715_c0), EC 1.4.3.4, 1.4.3.9
   H2O + O2 + Tyramine => H2O2 + NH3 + 4-Hydroxyphenylacetaldehyde  (cytosol)
   Genes: OCPOBL_01345 or OCPOBL_01800

3. 4-Hydroxyphenylacetaldehyde:NAD+ oxidoreductase (rxn01943_c0), EC 1.2.1.29
   H2O + NAD + 4-Hydroxyphenylacetaldehyde <=> 2 H+ + NADH + 4-Hydroxyphenylacetate  (cytosol)
   Genes: OCPOBL_13455

4. 3,4-Dihydroxy-L-phenylalanine carboxy-lyase (rxn01499_c0), EC 4.1.1.28, 4.1.1.25
   H+ + L-Dopa => CO2 + Dopamine  (cytosol)

5. 4-(2-Aminoethyl)-1,2-benzenediol:oxygen oxidoreductase(deaminating)(flavin-containing) (rxn02993_c0), EC 1.4.3.4, 1.4.3.9
   H2O + O2 + Dopamine => H2O2 + NH3 + Protocatechuatealdehyde  (cytosol)
   Genes: OCPOBL_01345 or OCPOBL_01800

6. Tryptamine:oxygen oxidoreductase(deaminating)(flavin-containing) (rxn01564_c0), EC 1.4.3.4, 1.4.3.9
   H2O + O2 + Tryptamine => H2O2 + NH3 + Indoleacetaldehyde  (cytosol)
   Genes: OCPOBL_01345 or OCPOBL_01800

7. Aminoacetone:oxygen oxidoreductase(deaminating)(flavin-containing) (rxn01833_c0), EC 1.4.3.4, 1.4.3.9
   H2O + O2 + Aminoacetone => H2O2 + NH3 + 2-Oxopropanal  (cytosol)
   Genes: OCPOBL_01345 or OCPOBL_01800

8. 4-[(1R)-2-Amino-1-hydroxyethyl]-1,2-benzenediol:oxygen oxidoreductase(deaminating)(flavin-containing) (rxn01836_c0), EC 1.4.3.4, 1.4.3.9
   H2O + O2 + Arterenol => H2O2 + NH3 + 3,4-Dihydroxymandelaldehyde  (cytosol)
   Genes: OCPOBL_01345 or OCPOBL_01800

9. Phenethylamine:oxygen oxidoreductase (deaminating) (rxn01903_c0), EC 1.4.3.4, 1.4.3.9
   H2O + O2 + Phenethylamine => H2O2 + NH3 + alpha-Tolualdehyde  (cytosol)
   Genes: OCPOBL_01345 or OCPOBL_01800

10. 5-Hydroxytryptamine:oxygen oxidoreductase(deaminating)(flavin-containing) (rxn02081_c0), EC 1.4.3.4, 1.4.3.9
   H2O + O2 + Serotonin => H2O2 + NH3 + 5-Hydroxyindoleacetaldehyde  (cytosol)
   Genes: OCPOBL_01345 or OCPOBL_01800

11. 4-[(1R)-1-Hydroxy-2-(methylamino)ethyl]-1,2-benzenediol:oxygen oxidoreductase(deaminating)(flavin-containing) (rxn02087_c0), EC 1.4.3.4, 1.4.3.9
   H2O + O2 + L-Adrenaline => H2O2 + Methanamine + 3,4-Dihydroxymandelaldehyde  (cytosol)
   Genes: OCPOBL_01345 or OCPOBL_01800

12. N-Acetylputrescine:oxygen oxidoreductase(deaminating)(flavin-containing) (rxn02826_c0), EC 1.4.3.4, 1.4.3.9
   H2O + O2 + N-Acetylputrescine => H2O2 + NH3 + N4-Acetylaminobutanal  (cytosol)
   Genes: OCPOBL_01345 or OCPOBL_01800

13. N-Methylhistamine:oxygen oxidoreductase (deaminating) (copper-containing) (rxn03195_c0), EC 1.4.3.4, 1.4.3.9
   H2O + O2 + 3-Methylhistamine => H2O2 + NH3 + Methylimidazoleacetaldehyde  (cytosol)
   Genes: OCPOBL_01345 or OCPOBL_01800

14. 3-Methoxytyramine:oxygen oxidoreductase (deaminating) (copper-containing) (rxn03342_c0), EC 1.4.3.4, 1.4.3.9
   H2O + O2 + 3-Methoxytyramine => H2O2 + NH3 + 3-Methoxy-4-hydroxyphenylacetaldehyde  (cytosol)
   Genes: OCPOBL_01345 or OCPOBL_01800

15. L-Normetanephrine:oxygen oxidoreductase (deaminating) (copper-containing) (rxn03345_c0), EC 1.4.3.4, 1.4.3.9
   H2O + O2 + L-Normetanephrine => H2O2 + NH3 + 3-Methoxy-4-hydroxyphenylglycolaldehyde  (cytosol)
   Genes: OCPOBL_01345 or OCPOBL_01800

16. L-Metanephrine:oxygen oxidoreductase (deaminating) (flavin-containing) (rxn03346_c0), EC 1.4.3.4, 1.4.3.9
   H2O + O2 + L-Metanephrine => H2O2 + Methanamine + 3-Methoxy-4-hydroxyphenylglycolaldehyde  (cytosol)
   Genes: OCPOBL_01345 or OCPOBL_01800

17. 3-Hydroxykynurenamine:oxygen oxidoreductase(deaminating)(flavin-containing) (rxn03358_c0), EC 1.4.3.4, 1.4.3.9
   O2 + 3-Hydroxykynurenamine => H2O2 + NH3 + Quinoline-4,8-diol  (cytosol)
   Genes: OCPOBL_01345 or OCPOBL_01800

18. 5-Hydroxykynurenamine:oxygen oxidoreductase(deaminating)(flavin-containing) (rxn03359_c0), EC 1.4.3.4, 1.4.3.9
   O2 + 5-Hydroxykynurenamine => H2O2 + NH3 + Quinoline-4,6-diol  (cytosol)
   Genes: OCPOBL_01345 or OCPOBL_01800

19. didemethylcitalopram:oxygen oxidoreductase(deaminating)(flavin-containing) (rxn11875_c0), EC 1.4.3.4, 1.4.3.9
   H2O + O2 + Didemethylcitalopram => H2O2 + NH3 + Citalopram aldehyde  (cytosol)
   Genes: OCPOBL_01345 or OCPOBL_01800

20. Citalopram:oxygen oxidoreductase(deaminating)(flavin-containing) (rxn12038_c0), EC 1.4.3.4, 1.4.3.9
   H2O + O2 + Citalopram => H2O2 + (CH3)2NH + Citalopram aldehyde  (cytosol)
   Genes: OCPOBL_01345 or OCPOBL_01800

21. Demethylcitalopram:oxygen oxidoreductase(deaminating)(flavin-containing) (rxn12039_c0), EC 1.4.3.4, 1.4.3.9
   H2O + O2 + Demethylcitalopram => H2O2 + Methanamine + Citalopram aldehyde  (cytosol)
   Genes: OCPOBL_01345 or OCPOBL_01800